Cardiolipin Biosynthesis CL(18:2(9Z,12Z)/16:0/18:2(9Z,11Z)/16:0) (PW300175)

Organism: Mus musculus
Category: Metabolic
Propagated by homology from PW218588

Summary
Cardiolipin (CL) is an important component of the inner mitochondrial membrane where it constitutes about 20% of the total lipid composition. It is essential for the optimal function of numerous enzymes that are involved in mitochondrial energy metabolism (Wikipedia). Cardiolipin biosynthesis occurs mainly in the mitochondria, but there also exists an alternative synthesis route for CDP-diacylglycerol that takes place in the endoplasmic reticulum. This second route may supplement this pathway. All membrane-localized enzymes are coloured dark green in the image. First, dihydroxyacetone phosphate (or glycerone phosphate) from glycolysis is used by the cytosolic enzyme glycerol-3-phosphate dehydrogenase [NAD(+)] to synthesize sn-glycerol 3-phosphate. Second, the mitochondrial outer membrane enzyme glycerol-3-phosphate acyltransferase esterifies an acyl-group to the sn-1 position of sn-glycerol 3-phosphate to form 1-acyl-sn-glycerol 3-phosphate (lysophosphatidic acid or LPA). Third, the enzyme 1-acyl-sn-glycerol-3-phosphate acyltransferase converts LPA into phosphatidic acid (PA or 1,2-diacyl-sn-glycerol 3-phosphate) by esterifying an acyl-group to the sn-2 position of the glycerol backbone. PA is then transferred to the inner mitochondrial membrane to continue cardiolipin synthesis. Fourth, magnesium-dependent phosphatidate cytidylyltransferase catalyzes the conversion of PA into CDP-diacylglycerol. Fifth, CDP-diacylglycerol--glycerol-3-phosphate 3-phosphatidyltransferase synthesizes phosphatidylglycerophosphate (PGP). Sixth, phosphatidylglycerophosphatase and protein-tyrosine phosphatase dephosphorylates PGP to form phosphatidylglycerol (PG). Last, cardiolipin synthase catalyzes the synthesis of cardiolipin by transferring a phosphatidyl group from a second CDP-diacylglycerol to PG. It requires a divalent metal cation cofactor.

Reactions among these elements
1. Cytidine triphosphate + PA(18:2(9Z,12Z)/16:0) => Pyrophosphate + CDP-DG(18:2(9Z,12Z)/16:0); enzyme: Phosphatidate cytidylyltransferase 2 (Cds2)
2. Dihydroxyacetone phosphate + NADH => Glycerol 3-phosphate + NAD; enzyme: Glycerol-3-phosphate dehydrogenase [NAD(+)], cytoplasmic (Gpd1)
3. CDP-DG(18:2(9Z,12Z)/16:0) + Glycerol 3-phosphate => PGP(18:2(9Z,12Z)/16:0) + Cytidine monophosphate; enzyme: CDP-diacylglycerol--glycerol-3-phosphate 3-phosphatidyltransferase, mitochondrial (Pgs1)
4. Linoleoyl-CoA + Glycerol 3-phosphate => Coenzyme A + LysoPA(18:2(9Z,12Z)/0:0); enzyme: Glycerol-3-phosphate acyltransferase (Gpam), glycerol-3-phosphate acyltransferase

Proteins
Glycerol-3-phosphate dehydrogenase [NAD(+)], cytoplasmic (Gpd1, P13707); Glycerol-3-phosphate dehydrogenase [NAD(+)], cytoplasmic (Gpd1, Q5DTS5); 1-Acyl-sn-glycerol-3-phosphate acyltransferase epsilon (Agpat5, Q9D1E8); 1-acyl-sn-glycerol-3-phosphate acyltransferase epsilon (Agpat5, Q8CGN6); Phosphatidate cytidylyltransferase 2 (Cds2, Q99L43); Phosphatidate cytidylyltransferase 2 (Cds2, Q6NSU1); CDP-diacylglycerol--glycerol-3-phosphate 3-phosphatidyltransferase, mitochondrial (Pgs1, Q8BHF7); CDP-diacylglycerol--glycerol-3-phosphate 3-phosphatidyltransferase, mitochondrial (Pgs1, Q8R4R7); Phosphatidylglycerophosphatase and protein-tyrosine phosphatase 1 (Ptpmt1, Q66GT5); Phosphatidylglycerophosphatase and protein-tyrosine phosphatase 1 (Ptpmt1, Q9D622); Glycerol-3-phosphate acyltransferase; Cardiolipin synthase

Genes in the diagram
Gpam, Crls1

Metabolites
CDP-DG(18:2(9Z,12Z)/16:0); Coenzyme A; Cytidine monophosphate; Cytidine triphosphate; Dihydroxyacetone phosphate; Glycerol 3-phosphate; Hydrogen Ion; Linoleoyl-CoA; LysoPA(18:2(9Z,12Z)/0:0); NAD; NADH; PA(18:2(9Z,12Z)/16:0); PG(16:0/16:0); PGP(18:2(9Z,12Z)/16:0); Phosphate; Pyrophosphate; Water